A KEGG organism pathway
Organism: Klebsiella oxytoca CAV1374 (Prokaryotes > Bacteria > Enterobacteria > Klebsiella)
Derived from the reference map by orthology, which does not show that the pathway is active here.

Interactions and regulation (reference wiring, genes placed by orthology)
- AB185_15240 [ptsI] activates AB185_15245 [ptsH] by phosphorylation.
- AB185_15245 [ptsH] activates the complex of AB185_15235 [crr] + AB185_24795 [ptsG], AB185_27780 [nagE], the complex of AB185_19945 [malX] + AB185_15235 [crr], AB185_19620 [scrA]/AB185_30370 [scrA]/AB185_28730 [scrA], AB185_16325 [bglF]/AB185_28765 [bglF], the complex of AB185_13295 [ascF] + AB185_15235 [crr], the complex of AB185_33315 [treB] + AB185_15235 [crr], the complex of murP + AB185_15235 [crr], the complex of AB185_33325 [celB] group (AB185_33325 [celB], AB185_32235 [celB], AB185_13180 [celB], AB185_13190 [celB], AB185_20865 [celB], AB185_24000 [celB], AB185_07560 [celB], AB185_12275 [celB]) + AB185_05770 [celA] group (AB185_05770 [celA], AB185_33335 [celA], AB185_13185 [celA], AB185_24005 [celA], AB185_07565 [celA], AB185_23085 [celA]) + AB185_05775 [celC] group (AB185_05775 [celC], AB185_13175 [celC], AB185_23995 [celC], AB185_07555 [celC]), AB185_18515 [cmtB]/AB185_08115 [mtlA], the complex of AB185_25755 [manZ]/AB185_18185 [manZ] + AB185_25750 [manY]/AB185_18190 [manY] + AB185_28540 [manXa] group (AB185_28540 [manXa], AB185_06835 [manXa], AB185_18195 [manX], AB185_25760 [manX]), the complex of AB185_05490 [sorM] + AB185_05485 [sorA] + AB185_05480 [sorB] + AB185_05475 [sorF], the complex of AB185_10305 [agaV] + AB185_10295 [agaE] + AB185_10300 [agaW] + AB185_10290 [agaF], AB185_10290 [agaF], the complex of srlE/AB185_13860 [srlE] + AB185_13355 [srlB]/AB185_13865 [srlB] + srlA/AB185_13870 [srlA], gatC, the complex of AB185_15660 [ulaA] group (AB185_15660 [ulaA], AB185_24680 [ulaA], AB185_06815 [ulaA], AB185_26505 [ulaA], AB185_33645 [ulaA], AB185_21070 [ulaA]) + cmtB group (cmtB, AB185_15650 [ulaC], AB185_06800 [ulaC], AB185_33635 [ulaC], AB185_21060 [ulaC]) + AB185_15655 [ulaB] group (AB185_15655 [ulaB], AB185_24685 [ulaB], AB185_06820 [ulaB], AB185_26500 [ulaB], AB185_33640 [ulaB], AB185_21065 [ulaB]), the complex of AB185_11700 [dgaB] + AB185_11705 [dgaA] + AB185_11690 [dgaD] + AB185_11695 [dgaC], the complex of AB185_32310 [gfrD]/AB185_28555 [gfrD]/AB185_06855 [gfrD] + AB185_32315 [gfrC]/AB185_06850 [gfrC]/AB185_28550 [gfrC] + AB185_32320 [gfrB]/AB185_28545 [gfrB] + AB185_32325 [gfrA] and AB185_13825 [ptsG] by phosphorylation.
- The complex of AB185_15235 [crr] + AB185_24795 [ptsG] is linked to D-Glucose 6-phosphate (relation type not given).
- The complex of AB185_25755 [manZ]/AB185_18185 [manZ] + AB185_25750 [manY]/AB185_18190 [manY] + AB185_28540 [manXa] group is linked to D-Mannose 6-phosphate (relation type not given).
- AB185_13825 [ptsG] is linked to D-Glucose 6-phosphate (relation type not given).
- AB185_27780 [nagE] is linked to N-Acetyl-D-glucosamine 6-phosphate (relation type not given).
- The complex of AB185_19945 [malX] + AB185_15235 [crr] is linked to Maltose 6'-phosphate/D-Glucose 6-phosphate (relation type not given).
- The complex of AB185_32310 [gfrD]/AB185_28555 [gfrD]/AB185_06855 [gfrD] + AB185_32315 [gfrC]/AB185_06850 [gfrC]/AB185_28550 [gfrC] + AB185_32320 [gfrB]/AB185_28545 [gfrB] + AB185_32325 [gfrA] is linked to Fructoselysine 6-phosphate/Glucoselysine-6-phosphate (relation type not given).
- The complex of AB185_05490 [sorM] + AB185_05485 [sorA] + AB185_05480 [sorB] + AB185_05475 [sorF] is linked to Sorbose 1-phosphate (relation type not given).
- AB185_16325 [bglF]/AB185_28765 [bglF] is linked to Arbutin 6-phosphate/Salicin 6-phosphate (relation type not given).
- AB185_19620 [scrA]/AB185_30370 [scrA]/AB185_28730 [scrA] is linked to Sucrose 6-phosphate (relation type not given).
- The complex of AB185_13295 [ascF] + AB185_15235 [crr] is linked to Arbutin 6-phosphate/Salicin 6-phosphate/6-Phospho-beta-D-glucosyl-(1,4)-D-glucose (relation type not given).
- AB185_10290 [agaF] is linked to D-Galactosamine 6-phosphate (relation type not given).
- The complex of AB185_10305 [agaV] + AB185_10295 [agaE] + AB185_10300 [agaW] + AB185_10290 [agaF] is linked to N-Acetyl-D-galactosamine 6-phosphate (relation type not given).
- The complex of murP + AB185_15235 [crr] is linked to N-Acetylmuramic acid 6-phosphate (relation type not given).
- The complex of AB185_33315 [treB] + AB185_15235 [crr] is linked to alpha,alpha'-Trehalose 6-phosphate (relation type not given).
- The complex of AB185_11700 [dgaB] + AB185_11705 [dgaA] + AB185_11690 [dgaD] + AB185_11695 [dgaC] is linked to D-Glucosaminate-6-phosphate (relation type not given).
- gatC is linked to Galactitol 1-phosphate (relation type not given).
- The complex of srlE/AB185_13860 [srlE] + AB185_13355 [srlB]/AB185_13865 [srlB] + srlA/AB185_13870 [srlA] is linked to Sorbitol 6-phosphate (relation type not given).
- AB185_18515 [cmtB]/AB185_08115 [mtlA] is linked to D-Mannitol 1-phosphate (relation type not given).
- The complex of AB185_15660 [ulaA] group + cmtB group + AB185_15655 [ulaB] group is linked to L-Ascorbate 6-phosphate (relation type not given).
- The complex of AB185_33325 [celB] group + AB185_05770 [celA] group + AB185_05775 [celC] group is linked to N,N'-Diacetylchitobiose 6'-phosphate/6-Phospho-beta-D-glucosyl-(1,4)-D-glucose (relation type not given).
- AB185_15240 [ptsI] activates AB185_16165 [fruB]/AB185_15245 [ptsH] by phosphorylation.
- AB185_16165 [fruB]/AB185_15245 [ptsH] activates AB185_07745 [fruA] group (AB185_07745 [fruA], AB185_16175 [fruA], AB185_07740 [fruAb], AB185_07735 [fruB]) by phosphorylation.
- D-Glucose is linked to the complex of AB185_15235 [crr] + AB185_24795 [ptsG] (relation type not given).
- D-Mannose is linked to the complex of AB185_25755 [manZ]/AB185_18185 [manZ] + AB185_25750 [manY]/AB185_18190 [manY] + AB185_28540 [manXa] group (relation type not given).
- fruK is linked to beta-D-Fructose 1,6-bisphosphate (relation type not given).
- N-Acetyl-D-glucosamine is linked to AB185_27780 [nagE] (relation type not given).
- Maltose/D-Glucose is linked to the complex of AB185_19945 [malX] + AB185_15235 [crr] (relation type not given).
- D-Glucose/D-Glucoside is linked to AB185_13825 [ptsG] (relation type not given).
- Sorbose is linked to the complex of AB185_05490 [sorM] + AB185_05485 [sorA] + AB185_05480 [sorB] + AB185_05475 [sorF] (relation type not given).
- Fructoselysine/Glucoselysine is linked to the complex of AB185_32310 [gfrD]/AB185_28555 [gfrD]/AB185_06855 [gfrD] + AB185_32315 [gfrC]/AB185_06850 [gfrC]/AB185_28550 [gfrC] + AB185_32320 [gfrB]/AB185_28545 [gfrB] + AB185_32325 [gfrA] (relation type not given).
- AB185_12335 [ptsP] activates AB185_09950 [ptsO] by phosphorylation.
- AB185_09950 [ptsO] activates AB185_09960 [ptsN] by phosphorylation.
- Sucrose is linked to AB185_19620 [scrA]/AB185_30370 [scrA]/AB185_28730 [scrA] (relation type not given).
- Arbutin/Salicin is linked to AB185_16325 [bglF]/AB185_28765 [bglF] (relation type not given).
- Arbutin/Salicin/Cellobiose is linked to the complex of AB185_13295 [ascF] + AB185_15235 [crr] (relation type not given).
- N-Acetyl-D-galactosamine is linked to the complex of AB185_10305 [agaV] + AB185_10295 [agaE] + AB185_10300 [agaW] + AB185_10290 [agaF] (relation type not given).
- D-Galactosamine is linked to AB185_10290 [agaF] (relation type not given).
- Nitrogen is linked to AB185_09960 [ptsN] (relation type not given).
- alpha,alpha-Trehalose is linked to the complex of AB185_33315 [treB] + AB185_15235 [crr] (relation type not given).
- N-Acetylmuramate is linked to the complex of murP + AB185_15235 [crr] (relation type not given).
- D-Sorbitol is linked to the complex of srlE/AB185_13860 [srlE] + AB185_13355 [srlB]/AB185_13865 [srlB] + srlA/AB185_13870 [srlA] (relation type not given).
- Galactitol is linked to gatC (relation type not given).
- 2-Amino-2-deoxy-D-gluconate is linked to the complex of AB185_11700 [dgaB] + AB185_11705 [dgaA] + AB185_11690 [dgaD] + AB185_11695 [dgaC] (relation type not given).
- Mannitol is linked to AB185_18515 [cmtB]/AB185_08115 [mtlA] (relation type not given).
- Ascorbate is linked to the complex of AB185_15660 [ulaA] group + cmtB group + AB185_15655 [ulaB] group (relation type not given).
- Cellobiose/Chitobiose is linked to the complex of AB185_33325 [celB] group + AB185_05770 [celA] group + AB185_05775 [celC] group (relation type not given).

Genes
- AB185_15240: phosphoenolpyruvate-protein phosphotransferase [K08483; EC 2.7.3.9]
- AB185_15245: PTS sugar transporter [K02784]
- AB185_13825: PTS glucose transporter subunit IIABC [K20118; EC 2.7.1.199]
- AB185_15235: PTS system glucose-specific transporter subunit IIA [K02777; EC 2.7.1.-]
- AB185_24795: PTS glucose-specific subunit IIBC [K02779; EC 2.7.1.199]
- AB185_27780: PTS N-acetyl glucosamine transporter subunits IIABC [K02804; EC 2.7.1.193]
- AB185_19945: bifunctional PTS system maltose and glucose-specific transporter subunits IICB [K02791; EC 2.7.1.199, 2.7.1.208]
- AB185_19620: PTS sugar transporter subunit IIA [K02810; EC 2.7.1.211]
- AB185_30370: PTS system sucrose-specific transporter subunits IIBC [K02810; EC 2.7.1.211]
- AB185_28730: PTS system sucrose-specific transporter subunits IIBC [K02810; EC 2.7.1.211]
- AB185_16325: PTS beta-glucoside transporter subunit IIABC [K02757; EC 2.7.1.-]
- AB185_28765: PTS sugar transporter subunit IIBC [K02757; EC 2.7.1.-]
- AB185_13295: PTS system cellobiose/arbutin/salicin-specific transporter subunits IIBC [K02753; EC 2.7.1.-]
- AB185_07410: PTS system alpha-glucoside-specific transporter subunit IICB [K02750; EC 2.7.1.208, 2.7.1.-]
- AB185_07780: PTS glucose transporter subunit IIBC [K02750; EC 2.7.1.208, 2.7.1.-]
- AB185_17150: PTS glucose transporter subunit IIBC [K02750; EC 2.7.1.208, 2.7.1.-]
- AB185_33315: PTS system trehalose(maltose)-specific transporter subunits IIBC [K02819; EC 2.7.1.201]
- murP (AB185_07600): PTS system N-acetylmuramic acid transporter subunits IIBC [K11192; EC 2.7.1.192]
- AB185_18515: PTS sugar transporter subunit IIA [K02798; EC 2.7.1.197]
- AB185_08115: PTS system mannitol-specific transporter subunit IICBA [K02800; EC 2.7.1.197]
- AB185_05775: PTS lactose transporter subunit IIA [K02759; EC 2.7.1.196, 2.7.1.205]
- AB185_13175: molecular chaperone TorD [K02759; EC 2.7.1.196, 2.7.1.205]
- AB185_23995: PTS system N,N'-diacetylchitobiose-specific transporter subunit IIA [K02759; EC 2.7.1.196, 2.7.1.205]
- AB185_07555: molecular chaperone TorD [K02759; EC 2.7.1.196, 2.7.1.205]
- AB185_05770: PTS cellobiose transporter subunit IIB [K02760; EC 2.7.1.196, 2.7.1.205]
- AB185_33335: PTS cellobiose transporter subunit IIB [K02760; EC 2.7.1.196, 2.7.1.205]
- AB185_13185: PTS lactose transporter subunit IIB [K02760; EC 2.7.1.196, 2.7.1.205]
- AB185_24005: PTS system N,N'-diacetylchitobiose-specific transporter subunit IIB [K02760; EC 2.7.1.196, 2.7.1.205]
- AB185_07565: PTS lactose transporter subunit IIB [K02760; EC 2.7.1.196, 2.7.1.205]
- AB185_23085: PTS cellobiose transporter subunit IIB [K02760; EC 2.7.1.196, 2.7.1.205]
- AB185_33325: oligo-beta-mannoside permease IIC protein [K02761]
- AB185_32235: cytochrome C biogenesis protein CcmF [K02761]
- AB185_13180: cytochrome C biogenesis protein CcmF [K02761]
- AB185_13190: cytochrome C biogenesis protein CcmF [K02761]
- AB185_20865: PTS lactose transporter subunit IIC [K02761]
- AB185_24000: PTS system N,N'-diacetylchitobiose-specific transporter subunit IIC [K02761]
- AB185_07560: cytochrome C biogenesis protein CcmF [K02761]
- AB185_12275: PTS lactose transporter subunit IIC [K02761]
- AB185_28540: PTS mannose transporter subunit IIAB [K02793; EC 2.7.1.191]
- AB185_06835: PTS fructose transporter subunit IIA [K02793; EC 2.7.1.191]
- AB185_18195: PTS mannose transporter subunit IIAB [K02794; EC 2.7.1.191]
- AB185_25760: PTS sugar transporter subunit IIC [K02794; EC 2.7.1.191]
- AB185_25750: PTS sorbose transporter subunit IIC [K02795]
- AB185_18190: PTS mannose transporter subunit IIC [K02795]
- AB185_25755: PTS fructose transporter subunit IID [K02796]
- AB185_18185: PTS mannose transporter subunit IID [K02796]
- AB185_32325: PTS sugar transporter [K19506; EC 2.7.1.-]
- AB185_32320: PTS sugar transporter [K19507; EC 2.7.1.-]
- AB185_28545: PTS mannose transporter subunit IIAB [K19507; EC 2.7.1.-]
- AB185_32315: PTS sugar transporter [K19508]
- AB185_06850: PTS sugar transporter [K19508]
- AB185_28550: PTS mannose transporter subunit IICD [K19508]
- AB185_32310: PTS mannose transporter subunit IID [K19509]
- AB185_28555: PTS mannose transporter subunit IID [K19509]
- AB185_06855: PTS mannose transporter subunit IID [K19509]
- AB185_05475: PTS sorbose transporter subunit IIA [K02812; EC 2.7.1.206]
- AB185_05480: PTS system fructose transporter subunit IIB [K02813; EC 2.7.1.206]
- AB185_05485: PTS mannose transporter subunit IIC [K02814]
- AB185_05490: PTS mannose transporter subunit IID [K02815]
- AB185_10290: PTS N-acetylgalactosamine transporter subunit IIA [K02744; EC 2.7.1.-]
- AB185_10305: PTS system N-acetylgalactosamine-specific transporter subunit IIB [K02745; EC 2.7.1.-]
- AB185_10300: PTS system N-acetylgalactosamine-specific transporter subunit IIC [K02746]
- AB185_10295: PTS system N-acetylgalactosamine-specific transporter subunit IID [K02747]
- AB185_11705: PTS fructose transporter subunit IIA [K17464; EC 2.7.1.203]
- AB185_11700: PTS sugar transporter [K17465; EC 2.7.1.203]
- AB185_11695: PTS sorbose transporter subunit IIC [K17466]
- AB185_11690: PTS fructose transporter subunit IID [K17467]
- AB185_13355: PTS system glucitol/sorbitol-specific transporter subunit IIA [K02781; EC 2.7.1.198]
- AB185_13865: PTS sorbitol transporter [K02781; EC 2.7.1.198]
- srlE (AB185_13360): PTS system glucitol/sorbitol-specific transporter subunit IIB [K02782; EC 2.7.1.198]
- AB185_13860: PTS sorbitol transporter subunit IIB [K02782; EC 2.7.1.198]
- srlA (AB185_13365): PTS system glucitol/sorbitol-specific transporter subunit IIC [K02783]
- AB185_13870: PTS sorbitol transporter subunit IIC [K02783]
- gatC (AB185_20915): PTS system galactitol-specific transporter subunit IIC [K02775]
- AB185_15650: PTS ascorbate transporter subunit IIA [K02821; EC 2.7.1.194]
- cmtB (AB185_24690): PTS system mannitol-specific transporter subunit IIA [K02821; EC 2.7.1.194]
- AB185_06800: PTS fructose transporter subunit IIA [K02821; EC 2.7.1.194]
- AB185_33635: PTS ascorbate-specific transporter subunit IIA [K02821; EC 2.7.1.194]
- AB185_21060: PTS sugar transporter subunit IIA [K02821; EC 2.7.1.194]
- AB185_15655: PTS mannitol transporter subunit IIB [K02822; EC 2.7.1.194]
- AB185_24685: PTS ascorbate transporter subunit IIB [K02822; EC 2.7.1.194]
- AB185_06820: PTS lactose transporter subunit IIB [K02822; EC 2.7.1.194]
- AB185_26500: PTS ascorbate transporter subunit IIB [K02822; EC 2.7.1.194]
- AB185_33640: PTS system L-ascorbate-specific transporter subunit IIB [K02822; EC 2.7.1.194]
- AB185_21065: PTS ascorbate transporter subunit IIB [K02822; EC 2.7.1.194]
- AB185_15660: PTS ascorbate transporter subunit IIC [K03475]
- AB185_24680: PTS beta-glucoside transporter subunit IIBC [K03475]
- AB185_06815: PTS ascorbate transporter subunit IIC [K03475]
- AB185_26505: PTS beta-glucoside transporter subunit IIBC [K03475]
- AB185_33645: PTS ascorbate transporter subunit IIC [K03475]
- AB185_21070: PTS ascorbate transporter subunit IIC [K03475]
- AB185_16165: bifunctional PTS system fructose-specific transporter subunit IIA/HPr protein [K11183; EC 2.7.1.202]
- AB185_07745: PTS fructose transporter subunit IIC [K02770; EC 2.7.1.202]
- AB185_16175: PTS system fructose-specific transporter subunits IIBC [K02770; EC 2.7.1.202]
- AB185_07740: PTS fructose transporter subunit IIB [K02769; EC 2.7.1.202]
- AB185_07735: FrvA [K02768; EC 2.7.1.202]
- fruK (AB185_16170): 1-phosphofructokinase [K00882; EC 2.7.1.56]
- AB185_12335: phosphoenolpyruvate-protein phosphotransferase [K08484; EC 2.7.3.9]
- AB185_09950: phosphohistidinoprotein-hexose phosphotransferase [K08485]
- AB185_09960: PTS system nitrogen regulatory protein IIA(Ntr) [K02806; EC 2.7.1.-]

Name of this pathway: Phosphotransferase system (PTS) - Klebsiella oxytoca CAV1374
KEGG pathway koc02060
Class: Environmental Information Processing > Membrane transport

The phosphoenolpyruvate (PEP)-dependent phosphotransferase system (PTS) is a major mechanism used by bacteria for uptake of carbohydrates, particularly hexoses, hexitols, and disaccharides, where the source of energy is from PEP. The PTS consists of two general components, enzyme I (EI) and histidine phosphocarrier protein (HPr), and of membrane-bound sugar specific permeases (enzymes II). Each enzyme II (EII) complex consists of one or two hydrophobic integral membrane domains (domains C and D) and two hydrophilic domains (domains A and B). EII complexes may exist as distinct proteins or as a single multidomain protein. The PTS catalyzes the uptake of carbohydrates and their conversion into their respective phosphoesters during transport. There are four successive phosphoryl transfers in the PTS. Initial autophosphorylation of EI, using PEP as a substrate, is followed by transfer of the phosphoryl group from EI to HPr. EIIA catalyzes the self-phosphoryl transfer from HPr after which the phosphoryl group is transferred to histidine or cysteine residues of EIIB. The sugar is transported through the membrane-bound EIIC and is phosphorylated by the appropriate sugar-specific EIIB.
